4 hydroxyphenylacetate catabolism in Bacteroides plebeius DSM 17135
Subsystem of EMBL GEMs Bacteroides plebeius DSM 17135, a genome-scale metabolic model of Bacteroides plebeius DSM 17135. It holds 6 reactions and 2 genes.
The model file names no subsystems; reactions are grouped by the subsystem or pathway that their identifiers have in BiGG, VMH, KEGG or MetaCyc, so a group may be only a fragment of its pathway.

reaction | equation | compartment | EC | gene rule | PMID
4 hydroxyphenylacetate 3 monooxygenase FADH2 | Flavin adenine dinucleotide reduced + O2 + 4-Hydroxyphenylacetate => Flavin adenine dinucleotide oxidized + H2O + 3-4-Dihydroxyphenylacetate | cytosol | 1.14.14.9 | - | -
3 4 dihydroxyphenylacetate 2 3 dioxygenase | O2 + 3-4-Dihydroxyphenylacetate => H+ + 2-Hydroxy-5-carboxymethylmuconate-Semialdehyde | cytosol | 1.13.11.15 | BACPLE_RS14935 | -
4 carboxy 2 hydroxymuconate 6 semialdehyde dehydrogenase | H2O + Nicotinamide adenine dinucleotide + 2-Hydroxy-5-carboxymethylmuconate-Semialdehyde => 2 H+ + Nicotinamide adenine dinucleotide - reduced + 5-Carboxymethyl-2-hydroxymuconate | cytosol | 1.2.1.60 | - | -
5 carboxy 2 oxohept 3 enedioate decarboxylation | H+ + 5-Carboxy-2-oxohept-3-enedioate => CO2 + 2-Hydroxyhepta-2-4-dienedioate | cytosol | - | BACPLE_RS01165 | -
2hh24dd hydratase | H2O + 2-Hydroxyhepta-2-4-dienedioate => 4-Hydroxy-2-ketopimelate | cytosol | - | - | -
4h2kpi Lyase | 4-Hydroxy-2-ketopimelate => Pyruvate + Succinic semialdehyde | cytosol | 4.1.2.52 | - | -

Genes: BACPLE_RS14935, BACPLE_RS01165